One subsystem of 1352.14893 (emmamglass/ProbioticsAndWomensHealth), a genome-scale metabolic model of an organism or community that the file does not name: 14 reactions and 58 genes.
The model file names no subsystems; reactions are grouped by the subsystem or pathway that their identifiers have in BiGG, VMH, KEGG or MetaCyc, so a group may be only a fragment of its pathway.
The model names genes by KEGG entries, such as lpap:LBPC_0342. These are probably homologs, not this organism's own genes.

1. beta-D-Fructan fructohydrolase, EC 3.2.1.80
   Levan + H2O <-> D-Fructose  (cytosol)
   Genes: lpap:LBPC_0342 or marf:CJ739_2575

2. Protein-N(pai)-phosphohistidine:sugar N(pai)-phosphotransferase, EC 2.7.1.69
   Protein N-pros-phosphohistidine + D-Fructose <-> D-fructose-1-phosphate + Protein histidine  (cytosol)
   Genes: efc:EFAU004_00700 or vbs:EGM51_02245 or efau:EFAU085_02780 or eav:EH197_06310 or efau:EFAU085_02781 or efau:EFAU085_02779 or efu:HMPREF0351_11043 or efc:EFAU004_00699 or efc:EFAU004_01658 or eft:M395_04395 or eft:M395_04400

3. Fructose-1-Phosphate Kinase, EC 2.7.1.56
   ATP + D-fructose-1-phosphate <-> D-fructose-1,6-bisphosphate + ADP + H+  (cytosol)
   Genes: efc:EFAU004_01659 or eft:M395_04390

4. D-Fructose 1-phosphate D-glyceraldehyde-3-phosphate-lyase, EC 4.1.2.13
   D-fructose-1-phosphate <-> D-Glyceraldehyde + Glycerone-phosphate  (cytosol)
   Genes: efc:EFAU004_00695 or efc:EFAU004_00701 or eft:M395_01670

5. L-Fuculose-1-Phosphate Lactaldehyde-Lyase, EC 4.1.2.17
   L-Fuculose1-phosphate <-> Glycerone-phosphate + L-Lactaldehyde  (cytosol)
   Genes: efc:EFAU004_01255

6. Protein-N(pai)-phosphohistidine:sugar N(pai)-phosphotransferase, EC 2.7.1.69
   D-Mannitol + Protein N-pros-phosphohistidine <-> 1-O-phosphonato-D-mannitol + Protein histidine  (cytosol)
   Genes: dat:HRM2_08670 or efau:EFAU085_02385 or efau:EFAU085_02382 or efau:EFAU085_02387 or efc:EFAU004_02316

7. Protein-N(pai)-phosphohistidine:sugar N(pai)-phosphotransferase, EC 2.7.1.69
   beta-D-Mannose + Protein N-pros-phosphohistidine <-> D-mannose-6-phosphate + Protein histidine  (cytosol)
   Genes: ssb:SSUBM407_0391 or lpq:AF91_15385 or efc:EFAU004_01495 or efc:EFAU004_01498 or efc:EFAU004_00746 or efc:EFAU004_00744 or eav:EH197_10260 or efc:EFAU004_00745 or lpk:LACPI_1487 or ljo:LJ_0742 or efc:EFAU004_00680 or bcir:C2I06_15495 or lzh:D1B17_12095 or efc:EFAU004_00679 or efa:EF3138 or lalw:BTM29_03550 or efu:HMPREF0351_10703 or efc:EFAU004_00743 or bcl:ABC4073 or eav:EH197_10250 or eav:EH197_10255 or efa:EF3139

8. D-Mannose 6-phosphate 1,6-phosphomutase, EC 5.4.2.8
   D-Mannose1-phosphate <-> D-mannose-6-phosphate  (cytosol)
   Genes: efn:DENG_00706

9. D-mannose-6-phosphate aldose-ketose-isomerase, EC 5.3.1.8
   D-mannose-6-phosphate <-> 6-O-phosphonato-beta-D-fructofuranose  (cytosol)
   Genes: efau:EFAU085_02388

10. D-Mannitol-1-Phosphate:Nad+ 5-Oxidoreductase, EC 1.1.1.140
   D-mannitol-1-phosphate + NAD <-> 6-O-phosphonato-beta-D-fructofuranose + NADH + H+  (cytosol)
   Genes: efc:EFAU004_02315

11. ATP:D-fructose 6-phosphotransferase, EC 2.7.1.1, 2.7.1.4
   ATP + D-Fructose <-> ADP + H+ + 6-O-phosphonato-beta-D-fructofuranose  (cytosol)
   Genes: efc:EFAU004_00683 or ecas:ECBG_03035 or efc:EFAU004_02555

12. Protein-N(pai)-phosphohistidine:sugar N(pai)-phosphotransferase, EC 2.7.1.69
   Sorbitol + Protein N-pros-phosphohistidine <-> D-mannitol-1-phosphate + Protein histidine  (cytosol)
   Genes: efc:EFAU004_01519 or efc:EFAU004_01520 or efau:EFAU085_02397 or efc:EFAU004_01517

13. D-sorbitol-6-phosphate:NAD 2-oxidoreductase, EC 1.1.1.140
   NAD + D-mannitol-1-phosphate <-> NADH + H+ + D-fructose-6-phosphate  (cytosol)
   Genes: efc:EFAU004_01523

14. Mannose-1-Phosphate Guanylyltransferase, EC 2.7.7.13
   GTP + D-Mannose1-phosphate -> PPi + GDP-mannose  (cytosol)
   Genes: ful:C4N20_04100

Subsystem: Fructose and mannose metabolism